One subsystem of 265669.9 (emmamglass/PATHGENN), a genome-scale metabolic model of Listeria monocytogenes serotype 4b str. F2365: 3 reactions and 5 genes.
The model file names no subsystems; reactions are grouped by the subsystem or pathway that their identifiers have in BiGG, VMH, KEGG or MetaCyc, so a group may be only a fragment of its pathway.
Gene identifiers with a prefix, such as lmf:LMOf2365_1656, appear to be sequence matches in KEGG and can belong to other species.

- 1-Alcohol + NAD <-> RCHO + NADH + H+ in the cytosol. primary_alcohol:NAD+ oxidoreductase (EC 1.1.1.1, 1.1.1.71), encoded by lmf:LMOf2365_1656 or reh:H16_B1699 or btw:BF38_4662.
- 2 Acetyl-CoA <-> CoA + Acetoacetyl-CoA in the cytosol. Acetyl-Coa C-Acyltransferase, Putative / 3-Ketoacyl-Coa Thiolase, Putative (EC 2.3.1.9), encoded by lmf:LMOf2365_1433.
- Crotonyl-CoA + H2O <-> (S)-3-Hydroxybutyryl-CoA in the cytosol. Probable Enoyl-Coa Hydratase/Isomerase (EC 4.2.1.-, 4.2.1.17, 4.2.1.55), encoded by dex:HWD60_13890.

Genes: lmf:LMOf2365_1656, reh:H16_B1699, btw:BF38_4662, lmf:LMOf2365_1433, dex:HWD60_13890

Subsystem: Fatty Acid Degradation